Model Exported from COBRA Toolbox (bnsb-lab-iith/NAViFluX): Ascorbate and aldarate metabolism
Organism: an organism or community that the file does not name
16 reactions and 18 genes.

reaction | equation | compartment | EC | gene rule | PMID
ATP + D-Gluconic acid => ADP + 6-Phospho-D-gluconate | ATP + D-Gluconic acid → ADP + 6-Phospho-D-gluconate | cytosol | - | CNAG_03048 | -
D-Glucuronolactone + NAD+ + 2 H2O => D-Glucarate + NADH + H+ | 2 H2O + NAD+ + D-Glucuronolactone → NADH + H+ + D-Glucarate | cytosol | - | CNAG_06010 or CNAG_00733 or CNAG_06018 or CNAG_06010 or CNAG_06018 | -
UDP-glucose + H2O + 2 NAD+ <=> UDP-glucuronate + 2 NADH + 2 H+ | H2O + 2 NAD+ + UDP-glucose ⇌ 2 NADH + 2 H+ + UDP-glucuronate | cytosol | - | CNAG_04969 | -
D-Arabinono-1,4-lactone + Oxygen <=> Dehydro-D-arabinono-1,4-lactone + Hydrogen peroxide | Oxygen + D-Arabinono-1,4-lactone ⇌ Hydrogen peroxide + Dehydro-D-arabinono-1,4-lactone | cytosol | - | CNAG_06439 | -
NADP+ + D-Gluconic acid <=> NADPH + H+ + 5-Dehydro-D-gluconate | NADP+ + D-Gluconic acid ⇌ NADPH + H+ + 5-Dehydro-D-gluconate | cytosol | - | - | -
NADP+ + L-Idonate <=> NADPH + H+ + 5-Dehydro-D-gluconate | NADP+ + L-Idonate ⇌ NADPH + H+ + 5-Dehydro-D-gluconate | cytosol | - | - | -
myo-Inositol + Oxygen => D-Glucuronate + H2O | Oxygen + myo-Inositol → H2O + D-Glucuronate | cytosol | - | CNAG_03277 or CNAG_06623 or CNAG_05316 | -
L-Gulonate + NADP+ <=> D-Glucuronate + NADPH + H+ | NADP+ + L-Gulonate ⇌ NADPH + H+ + D-Glucuronate | cytosol | - | CNAG_02903 or CNAG_00515 or CNAG_01955 or CNAG_00515 | -
L-Gulono-1,4-lactone + Oxygen => L-xylo-Hexulonolactone + Hydrogen peroxide | Oxygen + L-Gulono-1,4-lactone → Hydrogen peroxide + L-xylo-Hexulonolactone | cytosol | - | CNAG_06439 | -
Ascorbate <=> L-xylo-Hexulonolactone | Ascorbate ⇌ L-xylo-Hexulonolactone | cytosol | - | CNAG_06439 | -
L-Gulono-1,4-lactone + H2O <=> L-Gulonate | H2O + L-Gulono-1,4-lactone ⇌ L-Gulonate | cytosol | - | CNAG_05379 or CNAG_05739 | -
L-Gulonate => 2 H+ + 2-Dehydro-L-idonate | L-Gulonate → 2 H+ + 2-Dehydro-L-idonate | cytosol | - | - | -
NADH + H+ + 2-Dehydro-L-idonate => NAD+ + L-Idonate | NADH + H+ + 2-Dehydro-L-idonate → NAD+ + L-Idonate | cytosol | - | - | -
5-Dehydro-4-deoxy-D-glucarate <=> Pyruvate + 2-Hydroxy-3-oxopropanoate | 5-Dehydro-4-deoxy-D-glucarate ⇌ Pyruvate + 2-Hydroxy-3-oxopropanoate | cytosol | - | CNAG_01079 or CNAG_02599 | -
Dehydroascorbate + 2 Glutathione <=> Glutathione disulfide + Ascorbate | 2 Glutathione + Dehydroascorbate ⇌ Ascorbate + Glutathione disulfide | cytosol | - | CNAG_01893 or CNAG_01889 | -
Ascorbate (cytop) + 2 Ferricytochrome b5 (mito) => Dehydroascorbate (cytop) + 2 H+ (cytop) + 2 Ferrocytochrome b5 (mito) | Ascorbate [cytosol] + 2 Ferricytochrome b5 [unknownCompartment3] → 2 H+ [cytosol] + 2 Ferrocytochrome b5 [unknownCompartment3] + Dehydroascorbate [cytosol] | several | - | - | -

Genes: CNAG_03048, CNAG_02903, CNAG_00515, CNAG_01955, CNAG_06010, CNAG_00733, CNAG_06018, CNAG_04969, CNAG_06439, CNAG_01893, CNAG_01889, CNAG_03277, CNAG_06623, CNAG_05316, CNAG_05379, CNAG_05739, CNAG_01079, CNAG_02599